phthalate degradation (aerobic) in an organism or community that the file does not name
Subsystem of metaCycRxns (SysBioChalmers/RAVEN), a genome-scale metabolic model of an organism or community that the file does not name. It holds 3 reactions.

1. R09227 (RXN-11679)
   NADH + O2 + Phthalate + H+ -> Phthalate 3,4-cis-dihydrodiol + NAD

2. R09228 (RXN5F9-56)
   Phthalate 3,4-cis-dihydrodiol + NAD -> 3,4-Dihydroxyphthalate + NADH + H+

3. 3,4-Dihydroxyphthalate carboxy-lyase (34-DIHYDROXYPHTHALATE-DECARBOXYLASE-RXN), EC 4.1.1.69
   3,4-Dihydroxyphthalate + H+ -> Protocatechuate + CO2